Secondary transporters in an organism or community that the file does not name
Subsystem of 459_or_mb1_mdr_rdr_dp_mb2_lib_bz_fix (JorgeAEP/JorgeEspejel_MasterThesis), a genome-scale metabolic model of an organism or community that the file does not name. It holds 3 reactions and 2 genes.
The model file names no subsystems; reactions are grouped by the subsystem or pathway that their identifiers have in BiGG, VMH, KEGG or MetaCyc, so a group may be only a fragment of its pathway.

reaction | equation | compartment | EC | gene rule | PMID
GALt2_3 | Beta D-Galactose [extracellular space] + H+ [extracellular space] => Beta D-Galactose [cytosol] + H+ [cytosol] | several | - | - | -
Major Facilitator(MFS) TCDB:2.A.18.6.3 | L-Aspartate [extracellular space] + Sodium [extracellular space] => L-Aspartate [cytosol] + Sodium [cytosol] | several | - | FOINLA_05825 | -
Major Facilitator(MFS) TCDB:2.A.1.14.6 | Sodium [extracellular space] + Phosphate [extracellular space] => Sodium [cytosol] + Phosphate [cytosol] | several | - | FOINLA_03096 | -

Genes: FOINLA_05825, FOINLA_03096